Glycerophospholipid metabolism in Salmonella paratyphi C (strain RKS4594)
Subsystem of Path2Models BMID000000141924, a genome-scale metabolic model of Salmonella paratyphi C (strain RKS4594). It holds 30 reactions and 46 genes.
The model assigns no subsystems; reactions are grouped by the KEGG pathway of their KEGG reaction, so a group may be only a fragment of its pathway. Arrows are two-way because the pipeline did not curate directions.

reaction | equation | compartment | EC | gene rule | PMID
CDP-diacylglycerol:L-serine 3-phosphatidyltransferase | H(+) + CMP + 3-sn-phosphatidyl-L-serine <=> a CDP-diacylglycerol + L-serine | intracellular | 2.7.8.8 | SPC_2764 or MetaCyc_GH9O_322_MONOMER | -
CTP:phosphatidate cytidyltransferase | H(+) + diphosphate(3-) + a CDP-diacylglycerol <=> H(+) + a 1,2-diacylglycerol-3-phosphate + CTP(3-) | intracellular | 2.7.7.41 | SPC_0238 or MetaCyc_GH9O_284_MONOMER | -
acyl-CoA:1-acyl-sn-glycerol-3-phosphate 2-O-acyltransferase | a 1,2-diacylglycerol-3-phosphate + CoA <=> 1-acyl-sn-glycerol 3-phosphate + acyl-CoA | intracellular | 2.3.1.51 | SPC_3246 or MetaCyc_GH9O_3953_MONOMER | -
acyl-CoA:sn-glycerol-3-phosphate 1-O-acyltransferase | CoA + 1-acyl-sn-glycerol 3-phosphate <=> acyl-CoA + sn-glycerol 3-phosphate(2-) | intracellular | 2.3.1.15 | SPC_2556 or SPC_3283 or SPC_4296 or MetaCyc_GH9O_3992_MONOMER or MetaCyc_GH9O_5207_MONOMER | -
sn-Glycero-3-phosphoethanolamine glycerophosphohydrolase | H2O + sn-glycero-3-phosphoethanolamine zwitterion <=> H(+) + ethanolamine + sn-glycerol 3-phosphate(2-) | intracellular | 3.1.4.2, 3.1.4.46 | SPC_1430 or SPC_3621 | -
ethanolamine ammonia-lyase (acetaldehyde-forming) | NH4(+) + acetaldehyde <=> ethanolamine | intracellular | 4.3.1.7 | SPC_1200 or SPC_1201 or SPC_1202 or MetaCyc_GH9O_494_MONOMER | -
L-1-phosphatidylethanolamine:L-serine phosphatidyltransferase | ethanolamine + 3-sn-phosphatidyl-L-serine <=> sn-glycero-3-phosphoethanolamine zwitterion + L-serine | intracellular | 2.7.8.29 | SPC_4498 | -
Phosphatidylethanolamine 2-acylhydrolase | H2O + sn-glycero-3-phosphoethanolamine zwitterion <=> H(+) + fatty acid anion + 1-acyl-sn-glycero-3-phosphoethanolamine | intracellular | 3.1.1.4 | SPC_4064 or MetaCyc_GH9O_4900_MONOMER | -
Phosphatidylcholine 1-acylhydrolase | H(+) + 2-acylglycerophosphocholine + fatty acid anion <=> H(+) + a 1,2-diacyl-sn-glycero-3-phosphocholine + H2O | intracellular | 3.1.1.32 | SPC_4064 | -
Phosphatidylcholine 2-acylhydrolase | H(+) + fatty acid anion + 1-acylglycerophosphocholine <=> H(+) + a 1,2-diacyl-sn-glycero-3-phosphocholine + H2O | intracellular | 3.1.1.4 | SPC_4064 or MetaCyc_GH9O_4900_MONOMER | -
Phosphatidylserine 1-acylhydrolase | H2O + 3-sn-phosphatidyl-L-serine <=> 2-acyl-sn-glycero-3-phosphoserine + fatty acid anion | intracellular | 3.1.1.32 | SPC_4064 | -
Phosphatidylethanolamine 1-acylhydrolase | H2O + sn-glycero-3-phosphoethanolamine zwitterion <=> H(+) + fatty acid anion + 2-acyl-sn-glycero-3-phosphoethanolamine | intracellular | 3.1.1.32 | SPC_4064 | -
1-Acyl-sn-glycero-3-phosphoethanolamine aldehydohydrolase | H2O + 1-acyl-sn-glycero-3-phosphoethanolamine <=> H(+) + sn-glycero-3-phosphoethanolamine zwitterion + fatty acid anion | intracellular | 3.1.1.5 | SPC_4068 | -
L-2-Lysophosphatidylethanolamine aldehydohydrolase | H2O + 2-acyl-sn-glycero-3-phosphoethanolamine <=> sn-glycero-3-phosphoethanolamine zwitterion + fatty acid anion | intracellular | 3.1.1.5 | SPC_4068 | -
R02744 | H2O + 2-acylglycerophosphocholine <=> H(+) + L-alpha-glycerophosphocholine + fatty acid anion | intracellular | 3.1.1.5 | SPC_4068 or MetaCyc_GH9O_4904_MONOMER | -
1-Acyl-sn-glycero-3-phosphocholine acylhydrolase | H2O + 1-acylglycerophosphocholine <=> L-alpha-glycerophosphocholine + fatty acid anion | intracellular | 3.1.1.4, 3.1.1.5 | SPC_4068 | -
sn-Glycero-3-phosphocholine glycerophosphohydrolase | H2O + L-alpha-glycerophosphocholine <=> H(+) + sn-glycerol 3-phosphate(2-) + choline | intracellular | 3.1.4.2, 3.1.4.46 | SPC_1430 or SPC_3621 | -
sn-Glycerol-3-phosphate:NAD+ 2-oxidoreductase | H(+) + NADH(2-) + glycerone phosphate <=> sn-glycerol 3-phosphate(2-) + NAD(+) | intracellular | 1.1.1.261, 1.1.1.8, 1.1.1.94 | SPC_3782 | -
sn-Glycerol-3-phosphate:NADP+ 2-oxidoreductase | H(+) + NADPH + glycerone phosphate <=> NADP(+) + sn-glycerol 3-phosphate(2-) | intracellular | 1.1.1.261, 1.1.1.94 | SPC_3782 or MetaCyc_GH9O_4370_MONOMER or MetaCyc_GH9O_4586_MONOMER | -
sn-Glycerol-3-phosphate:(acceptor) 2-oxidoreductase | H(+) + sn-glycerol 3-phosphate(2-) + FAD <=> H(+) + FADH2 + glycerone phosphate | intracellular | 1.1.5.3, 1.1.99.5 | SPC_1426 or SPC_1427 or SPC_1428 or SPC_3595 | -
Phosphatidylglycerophosphate phosphohydrolase | H2O + 3-(3-sn-phosphatidyl)-sn-glycerol 1-phosphate <=> sn-glycerol 3-phosphate(2-) + phosphate | intracellular | 3.1.3.27 | SPC_0432 or SPC_2021 or MetaCyc_GH9O_1538_MONOMER or MetaCyc_GH9O_3156_MONOMER | -
CDP-diacylglycerol:sn-glycerol-3-phosphate 3-phosphatidyltransferase | H(+) + CMP + 3-(3-sn-phosphatidyl)-sn-glycerol 1-phosphate <=> a CDP-diacylglycerol + sn-glycerol 3-phosphate(2-) | intracellular | 2.7.8.5 | SPC_1769 or MetaCyc_GH9O_1209_MONOMER | -
CDP-diacylglycerol phosphatidylhydrolase | H2O + a CDP-diacylglycerol <=> 2 H(+) + a 1,2-diacylglycerol-3-phosphate + CMP | intracellular | 3.6.1.26 | SPC_4171 or MetaCyc_GH9O_5027_MONOMER | -
ATP:1,2-diacylglycerol 3-phosphotransferase | H(+) + a 1,2-diacylglycerol-3-phosphate + ADP <=> ATP + 1,2-diacyl-sn-glycerol | intracellular | 2.7.1.107 | SPC_4297 or MetaCyc_GH9O_5208_MONOMER | -
1,2-diacyl-sn-glycerol 3-phosphate phosphohydrolase | 1,2-diacyl-sn-glycerol + phosphate <=> a 1,2-diacylglycerol-3-phosphate + H2O | intracellular | 3.1.3.4, 3.1.3.81 | SPC_4297 | -
CTP:1,2-diacyl-sn-glycerol 3-phosphotransferase | H(+) + a 1,2-diacylglycerol-3-phosphate + CDP <=> 1,2-diacyl-sn-glycerol + CTP(3-) | intracellular | 2.7.1.174 | SPC_4297 | -
CDP-diacylglycerol:phosphatidylglycerol 3-phosphatidyltransferase | H(+) + CMP + a cardiolipin <=> a CDP-diacylglycerol + sn-glycerol 3-phosphate(2-) | intracellular | 2.7.8.-, 2.7.8.5 | SPC_0809 or SPC_1989 or MetaCyc_GH9O_1502_MONOMER | -
R07390 | alditol + a cardiolipin <=> 2 sn-glycerol 3-phosphate(2-) | intracellular | 2.7.8.- | SPC_0809 or SPC_1989 or MetaCyc_GH9O_1502_MONOMER or MetaCyc_GH9O_2701_MONOMER | -
Phsophatidyl-L-serine carboxy-lyase | H(+) + 3-sn-phosphatidyl-L-serine <=> CO(2) + sn-glycero-3-phosphoethanolamine zwitterion | intracellular | 4.1.1.65 | SPC_4498 or MetaCyc_GH9O_5470_MONOMER | -
2-Acyl-sn-glycero-3-phosphoethanolamine O-acyltransferase | 2-acyl-sn-glycero-3-phosphoethanolamine + acyl-[acyl-carrier protein] <=> sn-glycero-3-phosphoethanolamine zwitterion + holo-[acyl-carrier protein] | intracellular | 2.3.1.40 | SPC_3068 or MetaCyc_GH9O_3736_MONOMER | -